A KEGG organism pathway
Organism: Actinobacillus suis ATCC 33415 (Prokaryotes > Bacteria > other Gammaproteobacteria > Actinobacillus)
Projected from a reference pathway through KEGG orthologs, so not all of it need apply to this organism.

[Reaction sequence 1]
1. Pyruvate => (S)-2-Acetolactate. (S)-2-Acetolactate + CO2 <=> 2 Pyruvate (R00226, EC 2.2.1.6). Catalysed by acetolactate synthase I/II/III large subunit: ASU1_03175, ASU1_06750; acetolactate synthase I/III small subunit: ilvH (ASU1_03170); acetolactate synthase II small subunit: ilvM (ASU1_06755).
2. (S)-2-Acetolactate <=> 3-Hydroxy-3-methyl-2-oxobutanoic acid (R05071, EC 1.1.1.86). Catalysed by ketol-acid reductoisomerase: ASU1_07745.
3. 3-Hydroxy-3-methyl-2-oxobutanoic acid => (R)-2,3-Dihydroxy-3-methylbutanoate. (R)-2,3-Dihydroxy-3-methylbutanoate + NADP+ <=> 3-Hydroxy-3-methyl-2-oxobutanoic acid + NADPH + H+ (R04440, EC 1.1.1.86). Catalysed by ketol-acid reductoisomerase: ASU1_07745.
  Alternative to steps 2-3: (S)-2-Acetolactate => (R)-2,3-Dihydroxy-3-methylbutanoate. (R)-2,3-Dihydroxy-3-methylbutanoate + NADP+ <=> (S)-2-Acetolactate + NADPH + H+ (R04439, EC 1.1.1.86). Catalysed by ketol-acid reductoisomerase: ASU1_07745.
4. (R)-2,3-Dihydroxy-3-methylbutanoate => 3-Methyl-2-oxobutanoic acid. (R)-2,3-Dihydroxy-3-methylbutanoate <=> 3-Methyl-2-oxobutanoic acid + H2O (R04441, EC 4.2.1.9). Catalysed by dihydroxy-acid dehydratase: ASU1_06765.
5. 3-Methyl-2-oxobutanoic acid <=> L-Valine. L-Valine + 2-Oxoglutarate <=> 3-Methyl-2-oxobutanoic acid + L-Glutamate (R01214, EC 2.6.1.42). Catalysed by branched-chain amino acid aminotransferase: ASU1_06895.
6. New starting compound: 2-Oxobutanoate => (S)-2-Aceto-2-hydroxybutanoate. Pyruvate + 2-Oxobutanoate <=> (S)-2-Aceto-2-hydroxybutanoate + CO2 (R08648, EC 2.2.1.6). Catalysed by acetolactate synthase I/II/III large subunit: ASU1_03175, ASU1_06750; acetolactate synthase I/III small subunit: ilvH; acetolactate synthase II small subunit: ilvM.
7. (S)-2-Aceto-2-hydroxybutanoate <=> (R)-3-Hydroxy-3-methyl-2-oxopentanoate (R05069, EC 1.1.1.86). Catalysed by ketol-acid reductoisomerase: ASU1_07745.
8. (R)-3-Hydroxy-3-methyl-2-oxopentanoate => (R)-2,3-Dihydroxy-3-methylpentanoate. (R)-2,3-Dihydroxy-3-methylpentanoate + NADP+ <=> (R)-3-Hydroxy-3-methyl-2-oxopentanoate + NADPH + H+ (R05068, EC 1.1.1.86). Catalysed by ketol-acid reductoisomerase: ASU1_07745.
9. (R)-2,3-Dihydroxy-3-methylpentanoate => (S)-3-Methyl-2-oxopentanoic acid. (R)-2,3-Dihydroxy-3-methylpentanoate <=> (S)-3-Methyl-2-oxopentanoic acid + H2O (R05070, EC 4.2.1.9). Catalysed by dihydroxy-acid dehydratase: ASU1_06765.
10. (S)-3-Methyl-2-oxopentanoic acid <=> L-Isoleucine. L-Isoleucine + 2-Oxoglutarate <=> (S)-3-Methyl-2-oxopentanoic acid + L-Glutamate (R02199, EC 2.6.1.42). Catalysed by branched-chain amino acid aminotransferase: ASU1_06895.

[Reaction sequence 2]
1. L-Glutamate => N-Acetyl-L-glutamate. Acetyl-CoA + L-Glutamate <=> CoA + N-Acetyl-L-glutamate (R00259, EC 2.3.1.1). Catalysed by amino-acid N-acetyltransferase: ASU1_03300.
2. N-Acetyl-L-glutamate => N-Acetyl-L-glutamate 5-phosphate. ATP + N-Acetyl-L-glutamate <=> ADP + N-Acetyl-L-glutamate 5-phosphate (R02649, EC 2.7.2.8). Catalysed by acetylglutamate kinase: ASU1_01260.
3. N-Acetyl-L-glutamate 5-phosphate => N-Acetyl-L-glutamate 5-semialdehyde. N-Acetyl-L-glutamate 5-semialdehyde + Orthophosphate + NADP+ <=> N-Acetyl-L-glutamate 5-phosphate + NADPH + H+ (R03443, EC 1.2.1.38). Catalysed by N-acetyl-gamma-glutamyl-phosphate reductase: ASU1_01255.
4. N-Acetyl-L-glutamate 5-semialdehyde => N-Acetylornithine. N-Acetylornithine + 2-Oxoglutarate <=> N-Acetyl-L-glutamate 5-semialdehyde + L-Glutamate (R02283, EC 2.6.1.11). Catalysed by acetylornithine/N-succinyldiaminopimelate aminotransferase: ASU1_01265.
5. N-Acetylornithine => L-Ornithine. N-Acetylornithine + H2O <=> Acetate + L-Ornithine (R00669, EC 3.5.1.16). Catalysed by acetylornithine deacetylase: ASU1_05800.

[Reaction sequence 3]
1. 3-Methyl-2-oxobutanoic acid + Acetyl-CoA => alpha-Isopropylmalate. alpha-Isopropylmalate + CoA <=> Acetyl-CoA + 3-Methyl-2-oxobutanoic acid + H2O (R01213, EC 2.3.3.13). Catalysed by 2-isopropylmalate synthase: ASU1_05265.
2. alpha-Isopropylmalate => (2R,3S)-3-Isopropylmalate. alpha-Isopropylmalate <=> 2-Isopropylmaleate + H2O (R03968, EC 4.2.1.33). Catalysed by 3-isopropylmalate/(R)-2-methylmalate dehydratase large subunit: ASU1_06490; 3-isopropylmalate/(R)-2-methylmalate dehydratase small subunit: leuD (ASU1_06495). Then: (2R,3S)-3-Isopropylmalate <=> 2-Isopropylmaleate + H2O (R04001, EC 4.2.1.33). Catalysed by 3-isopropylmalate/(R)-2-methylmalate dehydratase large subunit: ASU1_06490; 3-isopropylmalate/(R)-2-methylmalate dehydratase small subunit: leuD.
3. (2R,3S)-3-Isopropylmalate => 4-Methyl-2-oxopentanoate. (2R,3S)-3-Isopropylmalate + NAD+ <=> (2S)-2-Isopropyl-3-oxosuccinate + NADH + H+ (R04426, EC 1.1.1.85). Catalysed by 3-isopropylmalate dehydrogenase: ASU1_02615. Then: 4-Methyl-2-oxopentanoate + CO2 <=> (2S)-2-Isopropyl-3-oxosuccinate (R01652). Non-enzymatic.

[Reaction sequence 4 (genes listed for only part of it)]
1. Oxaloacetate + Acetyl-CoA => Citrate. Reaction R00351. No gene is listed for this step.
2. Citrate => Isocitrate. Citrate <=> cis-Aconitate + H2O (R01325, EC 4.2.1.3). Catalysed by aconitate hydratase 2 / 2-methylisocitrate dehydratase: ASU1_03900. Then: Isocitrate <=> cis-Aconitate + H2O (R01900, EC 4.2.1.3). Catalysed by aconitate hydratase 2 / 2-methylisocitrate dehydratase: ASU1_03900. Alternatively: Citrate <=> Isocitrate (R01324, EC 4.2.1.3). Catalysed by aconitate hydratase 2 / 2-methylisocitrate dehydratase: ASU1_03900.
3. Isocitrate => 2-Oxoglutarate. Isocitrate + NADP+ <=> Oxalosuccinate + NADPH + H+ (R01899, EC 1.1.1.42). Catalysed by isocitrate dehydrogenase: ASU1_03395. Then: Oxalosuccinate <=> 2-Oxoglutarate + CO2 (R00268, EC 1.1.1.42). Catalysed by isocitrate dehydrogenase: ASU1_03395. Alternatively: Isocitrate + NADP+ <=> 2-Oxoglutarate + CO2 + NADPH + H+ (R00267, EC 1.1.1.42). Catalysed by isocitrate dehydrogenase: ASU1_03395.

[Reaction sequence 5 (genes listed for only part of it)]
1. L-Aspartate => 4-Phospho-L-aspartate. ATP + L-Aspartate <=> ADP + 4-Phospho-L-aspartate (R00480, EC 2.7.2.4). Catalysed by aspartate kinase: ASU1_03260.
2. 4-Phospho-L-aspartate => L-Aspartate 4-semialdehyde. L-Aspartate 4-semialdehyde + Orthophosphate + NADP+ <=> 4-Phospho-L-aspartate + NADPH + H+ (R02291, EC 1.2.1.11). Catalysed by aspartate-semialdehyde dehydrogenase: ASU1_00025.
3. L-Aspartate 4-semialdehyde => L-2,4-Diaminobutanoate. L-Glutamate + L-Aspartate 4-semialdehyde <=> 2-Oxoglutarate + L-2,4-Diaminobutanoate (R06977, EC 2.6.1.76). Catalysed by diaminobutyrate-2-oxoglutarate transaminase: ASU1_07415.
4. L-2,4-Diaminobutanoate => N(gamma)-Acetyldiaminobutyrate. Reaction R06978. No gene is listed for this step.
5. N(gamma)-Acetyldiaminobutyrate => Ectoine. Reaction R06979. No gene is listed for this step.

[Reaction sequence 6 (genes listed for only part of it)]
1. Pyruvate => (R)-2-Methylmalate. Reaction R07399. No gene is listed for this step.
2. (R)-2-Methylmalate => 2-Methylmaleate. (R)-2-Methylmalate <=> 2-Methylmaleate + H2O (R03896, EC 4.2.1.35). Catalysed by 3-isopropylmalate/(R)-2-methylmalate dehydratase large subunit: ASU1_06490; 3-isopropylmalate/(R)-2-methylmalate dehydratase small subunit: leuD.
3. 2-Methylmaleate => D-erythro-3-Methylmalate. 2-Methylmaleate + H2O <=> D-erythro-3-Methylmalate (R03898, EC 4.2.1.35). Catalysed by 3-isopropylmalate/(R)-2-methylmalate dehydratase large subunit: ASU1_06490; 3-isopropylmalate/(R)-2-methylmalate dehydratase small subunit: leuD.
4. D-erythro-3-Methylmalate => 2-Oxobutanoate. 2-Oxobutanoate + CO2 + NADH + H+ <=> D-erythro-3-Methylmalate + NAD+ (R00994, EC 1.1.1.85). Catalysed by 3-isopropylmalate dehydrogenase: ASU1_02615.

[Further reactions]
  2-Oxoglutarate <=> L-Glutamate. L-Alanine + 2-Oxoglutarate <=> Pyruvate + L-Glutamate (R00258, EC 2.6.1.2). Catalysed by alanine-synthesizing transaminase: ASU1_01160.
  Links 2-Oxoglutarate + L-Phenylalanine and L-Glutamate + Phenylpyruvate. L-Phenylalanine + 2-Oxoglutarate <=> Phenylpyruvate + L-Glutamate (R00694, EC 2.6.1.1). Catalysed by aspartate aminotransferase: ASU1_03470.
  Links 2-Oxoglutarate + L-Tyrosine and L-Glutamate + 3-(4-Hydroxyphenyl)pyruvate. L-Tyrosine + 2-Oxoglutarate <=> 3-(4-Hydroxyphenyl)pyruvate + L-Glutamate (R00734, EC 2.6.1.1). Catalysed by aspartate aminotransferase: ASU1_03470.
  2-Oxoglutarate => Succinyl-CoA. 2-Oxoglutarate + CoA + NAD+ <=> Succinyl-CoA + CO2 + NADH + H+ (R08549, EC 1.2.1.105). Catalysed by 2-oxoglutarate dehydrogenase E1 component: sucA (ASU1_02700); dihydrolipoyl dehydrogenase: ASU1_02835; 2-oxoglutarate dehydrogenase E2 component (dihydrolipoamide succinyltransferase): ASU1_02695.
  2-Oxoadipate => Glutaryl-CoA. 2-Oxoadipate + CoA + NAD+ <=> Glutaryl-CoA + CO2 + NADH + H+ (R01933, EC 1.2.1.-). Catalysed by dihydrolipoyl dehydrogenase: ASU1_02835; 2-oxoglutarate dehydrogenase E2 component (dihydrolipoamide succinyltransferase): ASU1_02695.
  Pyruvate => Acetyl-CoA. Pyruvate + CoA + NAD+ <=> Acetyl-CoA + CO2 + NADH + H+ (R00209, EC 1.2.1.104). Catalysed by pyruvate dehydrogenase E1 component: aceE (ASU1_02825); dihydrolipoyl dehydrogenase: ASU1_02835; pyruvate dehydrogenase E2 component (dihydrolipoyllysine-residue acetyltransferase): aceF (ASU1_02830).
  3-Methyl-2-oxobutanoic acid => 2-Methylpropanoyl-CoA. 3-Methyl-2-oxobutanoic acid + CoA + NAD+ <=> 2-Methylpropanoyl-CoA + CO2 + NADH + H+ (R01210, EC 1.2.1.25). Catalysed by dihydrolipoyl dehydrogenase: ASU1_02835.
  2-Oxobutanoate <=> (S)-2-Aminobutanoate. (S)-2-Aminobutanoate + 2-Oxoglutarate <=> 2-Oxobutanoate + L-Glutamate (R10991, EC 2.6.1.42). Catalysed by branched-chain amino acid aminotransferase: ASU1_06895.
  (S)-3-Methyl-2-oxopentanoic acid => (S)-2-Methylbutanoyl-CoA. (S)-3-Methyl-2-oxopentanoic acid + CoA + NAD+ <=> (S)-2-Methylbutanoyl-CoA + CO2 + NADH + H+ (R03171, EC 1.2.1.25). Catalysed by dihydrolipoyl dehydrogenase: ASU1_02835.
  Oxaloacetate <=> L-Aspartate. L-Aspartate + 2-Oxoglutarate <=> Oxaloacetate + L-Glutamate (R00355, EC 2.6.1.1). Catalysed by aspartate aminotransferase: ASU1_03470.
  alpha-Isopropylmalate => (2R,3S)-3-Isopropylmalate. (2R,3S)-3-Isopropylmalate <=> alpha-Isopropylmalate (R10170, EC 4.2.1.33). Catalysed by 3-isopropylmalate/(R)-2-methylmalate dehydratase large subunit: ASU1_06490; 3-isopropylmalate/(R)-2-methylmalate dehydratase small subunit: leuD.
  (2R,3S)-3-Isopropylmalate => 4-Methyl-2-oxopentanoate. (2R,3S)-3-Isopropylmalate + NAD+ <=> 4-Methyl-2-oxopentanoate + CO2 + NADH + H+ (R10052, EC 1.1.1.85). Catalysed by 3-isopropylmalate dehydrogenase: ASU1_02615.
  4-Methyl-2-oxopentanoate <=> L-Leucine. L-Leucine + 2-Oxoglutarate <=> 4-Methyl-2-oxopentanoate + L-Glutamate (R01090, EC 2.6.1.42). Catalysed by branched-chain amino acid aminotransferase: ASU1_06895.
  4-Methyl-2-oxopentanoate => 3-Methylbutanoyl-CoA. 4-Methyl-2-oxopentanoate + CoA + NAD+ <=> 3-Methylbutanoyl-CoA + CO2 + NADH + H+ (R01651, EC 1.2.1.25). Catalysed by dihydrolipoyl dehydrogenase: ASU1_02835.
  2-(2'-Methylthio)ethylmalic acid <=> 3-(2'-Methylthio)ethylmalic acid (R08620, EC 4.2.1.170). Catalysed by 3-isopropylmalate/(R)-2-methylmalate dehydratase large subunit: ASU1_06490.
  Links 2-Oxo-5-methylthiopentanoic acid and Homomethionine. 2-Oxo-5-methylthiopentanoic acid + L-Amino acid <=> Homomethionine + 2-Oxo acid (R08622, EC 2.6.1.-). Catalysed by branched-chain amino acid aminotransferase: ASU1_06895.
  2-(3'-Methylthio)propylmalic acid <=> 3-(3'-Methylthio)propylmalic acid (R08624, EC 4.2.1.170). Catalysed by 3-isopropylmalate/(R)-2-methylmalate dehydratase large subunit: ASU1_06490.
  Links 2-Oxo-6-methylthiohexanoic acid and Dihomomethionine. 2-Oxo-6-methylthiohexanoic acid + L-Amino acid <=> Dihomomethionine + 2-Oxo acid (R08626, EC 2.6.1.-). Catalysed by branched-chain amino acid aminotransferase: ASU1_06895.
  2-(4'-Methylthio)butylmalic acid <=> 3-(4'-Methylthio)butylmalic acid (R08628, EC 4.2.1.170). Catalysed by 3-isopropylmalate/(R)-2-methylmalate dehydratase large subunit: ASU1_06490.
  2-(5'-Methylthio)pentylmalic acid <=> 3-(5'-Methylthio)pentylmalic acid (R08634, EC 4.2.1.170). Catalysed by 3-isopropylmalate/(R)-2-methylmalate dehydratase large subunit: ASU1_06490.
  2-(6'-Methylthio)hexylmalic acid <=> 3-(6'-Methylthio)hexylmalic acid (R08641, EC 4.2.1.170). Catalysed by 3-isopropylmalate/(R)-2-methylmalate dehydratase large subunit: ASU1_06490.
  2-(7'-Methylthio)heptylmalic acid <=> 3-(7'-Methylthio)heptylmalic acid (R08645, EC 4.2.1.170). Catalysed by 3-isopropylmalate/(R)-2-methylmalate dehydratase large subunit: ASU1_06490.

This pathway is 2-Oxocarboxylic acid metabolism - Actinobacillus suis ATCC 33415.
KEGG pathway ass01210
Class: Pathway map

2-Oxocarboxylic acids, also called 2-oxo acids and alpha-keto acids, are the most elementary set of metabolites that includes pyruvate (2-oxopropanoate), 2-oxobutanoate, oxaloacetate (2-oxosuccinate) and 2-oxoglutarate. This diagram illustrates the architecture of chain extension and modification reaction modules for 2-oxocarboxylic acids. The chain extension module RM001 is a tricarboxylic pathway where acetyl-CoA derived carbon is used to extend the chain length by one. The chain modification modules RM002 (including RM032) and RM033, together with a reductive amination step (RC00006 or RC00036), generate basic and branched-chain amino acids, respectively. The modification module RM030 is used in the biosynthesis of glucosinolates, a class of plant secondary metabolites, for conversion to oxime followed by addition of thio-glucose moiety. Furthermore, the chain extension from 2-oxoadipate to 2-oxosuberate is followed by coenzyme B biosynthesis in methonogenic archaea.

[Modules complete in this genome]
  Valine/isoleucine biosynthesis, pyruvate => valine / 2-oxobutanoate => isoleucine (M00019)
  Ornithine biosynthesis, glutamate => ornithine (M00028)
  Citrate cycle, second carbon oxidation, 2-oxoglutarate => oxaloacetate (M00011)
  Leucine biosynthesis, 2-oxoisovalerate => 2-oxoisocaproate (M00432)
  Pyruvate oxidation, pyruvate => acetyl-CoA (M00307)

[Related pathways]
  Citrate cycle (TCA cycle); Arginine biosynthesis; Alanine, aspartate and glutamate metabolism; Glycine, serine and threonine metabolism; Cysteine and methionine metabolism; Valine, leucine and isoleucine biosynthesis; Lysine biosynthesis; Lysine degradation; Pyruvate metabolism; Propanoate metabolism; Methane metabolism
